ecoli_k12 (kshitijtandon/fisabio-gapseq-workshop): assimilatory sulfate reduction II
Organism: an organism or community that the file does not name
3 reactions and 3 genes.

- ATP + Sulfate <=> PPi + APS in the cytosol. ATP:sulfate adenylyltransferase (EC 2.7.7.4), encoded by NP_417231.1 and NP_417232.1.
- ATP + Selenate => PPi + H+ + Adenylylselenate in the cytosol. ATP:selenate adenylyltransferase (EC 2.7.7.4), encoded by NP_417231.1 and NP_417232.1.
- 6 H+ + Sulfite + 6 Reducedferredoxin => 3 H2O + H2S + 6 Oxidizedferredoxin in the cytosol. sulphite reductase (EC 1.8.7.1), encoded by NP_417243.1.

Genes: NP_417231.1, NP_417232.1, NP_417243.1